Biosynthesis of secondary metabolites - Bacillus sp. SDLI1 (part 2 of 3)
KEGG pathway bacs01110
Organism: Bacillus sp. SDLI1 (Prokaryotes > Bacteria > Bacilli > Bacillus)
Genes are placed on KEGG's reference pathway by orthology. The organism may not use every step.

Lysine biosynthesis, DAP aminotransferase pathway, aspartate => lysine (module M00527, partly present):
3) L-Aspartate 4-semialdehyde <=> (2S,4S)-4-Hydroxy-2,3,4,5-tetrahydrodipicolinate. L-Aspartate 4-semialdehyde + Pyruvate <=> (2S,4S)-4-Hydroxy-2,3,4,5-tetrahydrodipicolinate + H2O (R10147, EC 4.3.3.7). Catalysed by 4-hydroxy-tetrahydrodipicolinate synthase: AUL54_02235.
4) (2S,4S)-4-Hydroxy-2,3,4,5-tetrahydrodipicolinate <=> 2,3,4,5-Tetrahydrodipicolinate. 2,3,4,5-Tetrahydrodipicolinate + NAD+ + H2O <=> (2S,4S)-4-Hydroxy-2,3,4,5-tetrahydrodipicolinate + NADH + H+ (R04198, EC 1.17.1.8). Catalysed by 4-hydroxy-tetrahydrodipicolinate reductase: AUL54_19500. Alternatively: 2,3,4,5-Tetrahydrodipicolinate + NADP+ + H2O <=> (2S,4S)-4-Hydroxy-2,3,4,5-tetrahydrodipicolinate + NADPH + H+ (R04199, EC 1.17.1.8). Catalysed by 4-hydroxy-tetrahydrodipicolinate reductase: AUL54_19500.
5) 2,3,4,5-Tetrahydrodipicolinate <=> LL-2,6-Diaminoheptanedioate. Reaction R07613. No gene is listed for this step.
6) LL-2,6-Diaminoheptanedioate <=> meso-2,6-Diaminoheptanedioate (R02735, EC 5.1.1.7). Catalysed by diaminopimelate epimerase: AUL54_15070.
7) meso-2,6-Diaminoheptanedioate <=> L-Lysine. meso-2,6-Diaminoheptanedioate <=> L-Lysine + CO2 (R00451, EC 4.1.1.20). Catalysed by diaminopimelate decarboxylase: AUL54_19090.

Tryptophan biosynthesis, chorismate => tryptophan (module M00023, partly present):
1) Chorismate <=> Anthranilate. Chorismate + Ammonia <=> Anthranilate + Pyruvate + H2O (R00985, EC 4.1.3.27). Catalysed by anthranilate synthase component I: AUL54_19400. Alternatively: Chorismate + L-Glutamine <=> Anthranilate + Pyruvate + L-Glutamate (R00986, EC 4.1.3.27). Catalysed by anthranilate synthase component I: AUL54_19400.
2) Anthranilate <=> N-(5-Phospho-D-ribosyl)anthranilate. N-(5-Phospho-D-ribosyl)anthranilate + Diphosphate <=> Anthranilate + 5-Phospho-alpha-D-ribose 1-diphosphate (R01073, EC 2.4.2.18). Catalysed by anthranilate phosphoribosyltransferase: trpD (AUL54_19405).
3) N-(5-Phospho-D-ribosyl)anthranilate <=> 1-(2-Carboxyphenylamino)-1-deoxy-D-ribulose 5-phosphate (R03509, EC 5.3.1.24). Catalysed by phosphoribosylanthranilate isomerase: AUL54_19415.
4) 1-(2-Carboxyphenylamino)-1-deoxy-D-ribulose 5-phosphate <=> Indoleglycerol phosphate. 1-(2-Carboxyphenylamino)-1-deoxy-D-ribulose 5-phosphate <=> Indoleglycerol phosphate + CO2 + H2O (R03508, EC 4.1.1.48). Catalysed by indole-3-glycerol phosphate synthase: AUL54_19410.
5) Indoleglycerol phosphate <=> L-Tryptophan. L-Serine + Indoleglycerol phosphate <=> L-Tryptophan + D-Glyceraldehyde 3-phosphate + H2O (R02722, EC 4.2.1.20). Catalysed by tryptophan synthase alpha chain: AUL54_19425; tryptophan synthase beta chain: AUL54_19420.

Ornithine-ammonia cycle (module M00978, partly present):
1) Ammonia <=> L-Glutamine. ATP + L-Glutamate + Ammonia <=> ADP + Orthophosphate + L-Glutamine (R00253, EC 6.3.1.2). Catalysed by glutamine synthetase: AUL54_01860.
2) L-Glutamine <=> Carbamoyl phosphate. 2 ATP + L-Glutamine + HCO3- + H2O <=> 2 ADP + Orthophosphate + L-Glutamate + Carbamoyl phosphate (R00575, EC 6.3.5.5). Catalysed by carbamoyl-phosphate synthase large subunit: AUL54_02870, AUL54_05005; carbamoyl-phosphate synthase small subunit: AUL54_02875, AUL54_05010.
3) Carbamoyl phosphate <=> L-Citrulline. Carbamoyl phosphate + L-Ornithine <=> Orthophosphate + L-Citrulline (R01398, EC 2.1.3.3). Catalysed by ornithine carbamoyltransferase: AUL54_05000.
4) L-Citrulline <=> N-(L-Arginino)succinate. ATP + L-Citrulline + L-Aspartate <=> AMP + Diphosphate + N-(L-Arginino)succinate (R01954, EC 6.3.4.5). Catalysed by argininosuccinate synthase: AUL54_16590.
5) N-(L-Arginino)succinate <=> L-Arginine. N-(L-Arginino)succinate <=> Fumarate + L-Arginine (R01086, EC 4.3.2.1). Catalysed by argininosuccinate lyase: AUL54_16595.
6) L-Arginine <=> CO2 + Ammonia. Reaction R13308. No gene is listed for this step.

Glyoxylate cycle (module M00012, partly present):
1) Acetyl-CoA + Oxaloacetate <=> Citrate. Citrate + CoA <=> Acetyl-CoA + H2O + Oxaloacetate (R00351, EC 2.3.3.1). Catalysed by citrate synthase: AUL54_05760, AUL54_16685, AUL54_18630.
2) Citrate <=> cis-Aconitate. Citrate <=> cis-Aconitate + H2O (R01325, EC 4.2.1.3). Catalysed by aconitate hydratase: AUL54_01610.
3) cis-Aconitate <=> Isocitrate. Isocitrate <=> cis-Aconitate + H2O (R01900, EC 4.2.1.3). Catalysed by aconitate hydratase: AUL54_01610.
4) Isocitrate <=> Glyoxylate. Reaction R00479. No gene is listed for this step.
5) Acetyl-CoA + Glyoxylate => (S)-Malate. Reaction R00472 or R00473 then R10612. No gene is listed for this step.
6) (S)-Malate <=> Oxaloacetate. (S)-Malate + NAD+ <=> Oxaloacetate + NADH + H+ (R00342, EC 1.1.1.37). Catalysed by malate dehydrogenase: AUL54_16695.

Phenylalanine biosynthesis, chorismate => phenylpyruvate => phenylalanine (module M00024, partly present):
1) Chorismate <=> Prephenate (R01715, EC 5.4.99.5). Catalysed by chorismate mutase: AUL54_19395; chorismate mutase: AUL54_17335; 3-deoxy-7-phosphoheptulonate synthase / chorismate mutase: AUL54_16365.
2) Prephenate <=> Phenylpyruvate. Prephenate <=> Phenylpyruvate + H2O + CO2 (R01373, EC 4.2.1.51). Catalysed by prephenate dehydratase: AUL54_17340.
3) Phenylpyruvate <=> L-Phenylalanine. L-Phenylalanine + 2-Oxoglutarate <=> Phenylpyruvate + L-Glutamate (R00694, EC 2.6.1.1, 2.6.1.9). Catalysed by aspartate aminotransferase: AUL54_19555; histidinol-phosphate aminotransferase: AUL54_19430; aspartate aminotransferase: AUL54_05700.

Further reactions:
3-Oxo-OPC8-CoA <=> OPC6-CoA. OPC6-CoA + Acetyl-CoA <=> CoA + 3-Oxo-OPC8-CoA (R07891, EC 2.3.1.16). Catalysed by acetyl-CoA acyltransferase: AUL54_14635.
3-Oxo-OPC6-CoA <=> OPC4-CoA. OPC4-CoA + Acetyl-CoA <=> CoA + 3-Oxo-OPC6-CoA (R07895, EC 2.3.1.16). Catalysed by acetyl-CoA acyltransferase: AUL54_14635.
3-Oxo-OPC4-CoA <=> (+)-7-Isojasmonic acid CoA. (+)-7-Isojasmonic acid CoA + Acetyl-CoA <=> CoA + 3-Oxo-OPC4-CoA (R07899, EC 2.3.1.16). Catalysed by acetyl-CoA acyltransferase: AUL54_14635.
Geranylgeranyl diphosphate <=> Prephytoene diphosphate. 2 Geranylgeranyl diphosphate <=> Diphosphate + Prephytoene diphosphate (R02065, EC 2.5.1.32). Catalysed by 15-cis-phytoene synthase: AUL54_05135.
Prephytoene diphosphate <=> 15-cis-Phytoene. Prephytoene diphosphate <=> Diphosphate + 15-cis-Phytoene (R04218, EC 2.5.1.32). Catalysed by 15-cis-phytoene synthase: AUL54_05135.
Acetyl-CoA <=> Acetoacetyl-CoA. 2 Acetyl-CoA <=> CoA + Acetoacetyl-CoA (R00238, EC 2.3.1.16, 2.3.1.9). Catalysed by acetyl-CoA C-acetyltransferase: AUL54_05335, AUL54_18615; acetyl-CoA acyltransferase: AUL54_14635.
trans-Anhydromevalonate 5-phosphate <=> Isopentenyl phosphate. trans-Anhydromevalonate 5-phosphate <=> Isopentenyl phosphate + CO2 (R12895, EC 4.1.1.126). Catalysed by flavin prenyltransferase: AUL54_08945.
Glycolate + Oxygen <=> Glyoxylate + Hydrogen peroxide (R00475, EC 1.1.3.15). Catalysed by glycolate dehydrogenase FAD-linked subunit: AUL54_16900; glycolate dehydrogenase iron-sulfur subunit: AUL54_16895.
Hydrogen peroxide <=> Oxygen. 2 Hydrogen peroxide <=> Oxygen + 2 H2O (R00009, EC 1.11.1.6). Catalysed by catalase: AUL54_06070, AUL54_11665, AUL54_11775.
Glyoxylate + L-Glutamate <=> 2-Oxoglutarate + Glycine. Glycine + 2-Oxoglutarate <=> Glyoxylate + L-Glutamate (R00372, EC 2.6.1.-). Catalysed by 2-aminoadipate transaminase: AUL54_13895.
Glycine <=> L-Serine. 5,10-Methylenetetrahydrofolate + Glycine + H2O <=> Tetrahydrofolate + L-Serine (R00945, EC 2.1.2.1). Catalysed by glycine hydroxymethyltransferase: AUL54_12620.
Hydroxypyruvate <=> D-Glycerate. D-Glycerate + NAD+ <=> Hydroxypyruvate + NADH + H+ (R01388, EC 1.1.1.81). Catalysed by glyoxylate/hydroxypyruvate/2-ketogluconate reductase: AUL54_13645.
Hydroxypyruvate <=> D-Glycerate. D-Glycerate + NADP+ <=> Hydroxypyruvate + NADPH + H+ (R01392, EC 1.1.1.79, 1.1.1.81). Catalysed by glyoxylate/hydroxypyruvate/2-ketogluconate reductase: AUL54_13645.
Glycine <=> Ammonia. Glycine + Tetrahydrofolate + NAD+ <=> 5,10-Methylenetetrahydrofolate + Ammonia + CO2 + NADH + H+ (R01221, EC 1.4.1.27). Catalysed by glycine cleavage system P protein (glycine dehydrogenase) subunit 1: AUL54_18395; glycine cleavage system P protein (glycine dehydrogenase) subunit 2: AUL54_18400; dihydrolipoyl dehydrogenase: AUL54_03315, acoL (AUL54_06720), AUL54_18670; glycine cleavage system T protein (aminomethyltransferase): AUL54_18390; glycine cleavage system H protein: AUL54_14650.
4-Hydroxy-3-polyprenylbenzoate <=> 2-Polyprenylphenol. 2-Polyprenylphenol + CO2 <=> 4-Hydroxy-3-polyprenylbenzoate (R04985, EC 4.1.1.98). Catalysed by flavin prenyltransferase: AUL54_08945.
2-Methoxy-6-all-trans-polyprenyl-1,4-benzoquinol <=> 5-Methoxy-2-methyl-3-(all-trans-polyprenyl)benzene-1,4-diol. S-Adenosyl-L-methionine + 2-Methoxy-6-all-trans-polyprenyl-1,4-benzoquinol <=> S-Adenosyl-L-homocysteine + 5-Methoxy-2-methyl-3-(all-trans-polyprenyl)benzene-1,4-diol (R09737, EC 2.1.1.201). Catalysed by demethylmenaquinone methyltransferase / 2-methoxy-6-polyprenyl-1,4-benzoquinol methylase: AUL54_19365.
D-Fructose 6-phosphate <=> D-Mannose 6-phosphate. D-Mannose 6-phosphate <=> D-Fructose 6-phosphate (R00772, EC 5.3.1.8). Catalysed by mannose-6-phosphate isomerase: AUL54_13140.
Anthraniloyl-CoA <=> 2-Methylquinolin-4-ol. Anthraniloyl-CoA + 2 Malonyl-CoA <=> 2-Methylquinolin-4-ol + 3 CO2 + 3 CoA (R12049, EC 2.3.1.-). Catalysed by acyl carrier protein: AUL54_02665, AUL54_18795.
Indoleglycerol phosphate <=> Indole. Indoleglycerol phosphate <=> Indole + D-Glyceraldehyde 3-phosphate (R02340, EC 4.2.1.20). Catalysed by tryptophan synthase alpha chain: AUL54_19425; tryptophan synthase beta chain: AUL54_19420.
L-Methionine <=> S-Adenosyl-L-methionine. Orthophosphate + Diphosphate + S-Adenosyl-L-methionine <=> ATP + L-Methionine + H2O (R00177, EC 2.5.1.6). Catalysed by S-adenosylmethionine synthetase: AUL54_15950.
L-4-Hydroxyphenylglycine + L-Arginine + L-Serine <=> Nocardicin G. 5 ATP + 3 L-4-Hydroxyphenylglycine + L-Arginine + L-Serine + H2O <=> 5 AMP + 5 Diphosphate + Nocardicin G + L-4-Hydroxyphenylglycyl-L-arginine (R10880). Catalysed by MbtH protein: AUL54_15205.
Fe-coproporphyrin III <=> Heme. Fe-coproporphyrin III + 2 Hydrogen peroxide <=> Heme + 2 CO2 + 4 H2O (R11522, EC 1.3.98.5). Catalysed by hydrogen peroxide-dependent heme synthase: AUL54_12265.
L-Arogenate <=> L-Phenylalanine. L-Arogenate <=> L-Phenylalanine + H2O + CO2 (R00691, EC 4.2.1.51). Catalysed by prephenate dehydratase: AUL54_17340.
Cadaverine => N-Hydroxycadaverine. Cadaverine + FADH2 + Oxygen <=> N-Hydroxycadaverine + FAD + H2O (R13598, EC 1.14.13.-). Catalysed by putrescine/cadaverine/1,3-diaminopropane N-hydroxylase: AUL54_05575.
trans,trans-Farnesyl diphosphate <=> di-trans,poly-cis-Undecaprenyl diphosphate. trans,trans-Farnesyl diphosphate + 8 Isopentenyl diphosphate <=> di-trans,poly-cis-Undecaprenyl diphosphate + 8 Diphosphate (R06447, EC 2.5.1.31). Catalysed by undecaprenyl diphosphate synthase: AUL54_02355.
trans,trans-Farnesyl diphosphate <=> all-trans-Heptaprenyl diphosphate. trans,trans-Farnesyl diphosphate + 4 Isopentenyl diphosphate <=> all-trans-Heptaprenyl diphosphate + 4 Diphosphate (R09247, EC 2.5.1.30). Catalysed by heptaprenyl diphosphate synthase component 1: AUL54_19360; heptaprenyl diphosphate synthase component 2: AUL54_19370.
Acyl-carrier protein + Malonyl-CoA <=> Malonyl-[acyl-carrier protein]. Malonyl-CoA + Acyl-carrier protein <=> CoA + Malonyl-[acyl-carrier protein] (R01626, EC 2.3.1.39). Catalysed by [acyl-carrier-protein] S-malonyltransferase: AUL54_01490, AUL54_02675.
Acetyl-CoA <=> Malonyl-CoA. ATP + Acetyl-CoA + HCO3- <=> ADP + Orthophosphate + Malonyl-CoA (R00742, EC 6.4.1.2). Catalysed by acetyl-CoA carboxylase, biotin carboxylase subunit: AUL54_01400, AUL54_18500; acetyl-CoA carboxylase carboxyl transferase subunit alpha: AUL54_16655; acetyl-CoA carboxylase carboxyl transferase subunit beta: AUL54_16650; acetyl-CoA carboxylase biotin carboxyl carrier protein: AUL54_01405, AUL54_18495.
Acetaldehyde <=> Acetate. Acetaldehyde + NAD+ + H2O <=> Acetate + NADH + H+ (R00710, EC 1.2.1.3). Catalysed by aldehyde dehydrogenase (NAD+): AUL54_00850, AUL54_11340, AUL54_16480.
Acetate <=> Acetyl-CoA. ATP + Acetate + CoA <=> AMP + Diphosphate + Acetyl-CoA (R00235, EC 6.2.1.1). Catalysed by acetyl-CoA synthetase: AUL54_16400, AUL54_16535.
Propanoyl-CoA + Acetyl-CoA <=> 2-Methylacetoacetyl-CoA. Propanoyl-CoA + Acetyl-CoA <=> CoA + 2-Methylacetoacetyl-CoA (R00927, EC 2.3.1.16). Catalysed by acetyl-CoA acyltransferase: AUL54_14635.
Malonyl-CoA <=> Dodecanoyl-[acyl-carrier protein]. Malonyl-CoA + Acetyl-CoA <=> Dodecanoyl-[acyl-carrier protein] (R11671). Catalysed by 3-oxoacyl-[acyl-carrier protein] reductase: fabG (AUL54_02180), AUL54_02670, AUL54_14175, fabG (AUL54_16600), AUL54_18805; enoyl-[acyl-carrier protein] reductase I: AUL54_04765; [acyl-carrier-protein] S-malonyltransferase: AUL54_01490, AUL54_02675.
L-Aspartate <=> Oxaloacetate. L-Aspartate + 2-Oxoglutarate <=> Oxaloacetate + L-Glutamate (R00355, EC 2.6.1.1). Catalysed by aspartate aminotransferase: AUL54_19555; aspartate aminotransferase: AUL54_05700.
Oxaloacetate <=> Phosphoenolpyruvate. ATP + Oxaloacetate <=> ADP + Phosphoenolpyruvate + CO2 (R00341, EC 4.1.1.49). Catalysed by phosphoenolpyruvate carboxykinase (ATP): AUL54_15945.
Glycerone phosphate <=> sn-Glycerol 1-phosphate. sn-Glycerol 1-phosphate + NAD+ <=> Glycerone phosphate + NADH + H+ (R05679, EC 1.1.1.261). Catalysed by glycerol-1-phosphate dehydrogenase [NAD(P)+]: AUL54_16865.
sn-Glycerol 1-phosphate <=> Heptaprenylglyceryl phosphate. sn-Glycerol 1-phosphate + all-trans-Heptaprenyl diphosphate <=> Heptaprenylglyceryl phosphate + Diphosphate (R12699, EC 2.5.1.-). Catalysed by heptaprenylglyceryl phosphate synthase: AUL54_07290.
Heptaprenylglycerol <=> Diacetylheptaprenylglycerol. Heptaprenylglycerol + 2 Acetyl-CoA <=> Diacetylheptaprenylglycerol + 2 CoA (R12701, EC 2.3.1.-). Catalysed by heptaprenylglycerol acetyltransferase: AUL54_13520.
Glycerone phosphate <=> sn-Glycerol 1-phosphate. sn-Glycerol 1-phosphate + NADP+ <=> Glycerone phosphate + NADPH + H+ (R05680, EC 1.1.1.261). Catalysed by glycerol-1-phosphate dehydrogenase [NAD(P)+]: AUL54_16865.
Pyruvate <=> Phosphoenolpyruvate. ATP + Pyruvate <=> ADP + Phosphoenolpyruvate (R00200, EC 2.7.1.40). Catalysed by pyruvate kinase: AUL54_16665.
Pyruvate <=> Acetyl-CoA. Pyruvate + CoA + NAD+ <=> Acetyl-CoA + CO2 + NADH + H+ (R00209, EC 1.2.1.104). Catalysed by pyruvate dehydrogenase E1 component subunit alpha: AUL54_03330; pyruvate dehydrogenase E1 component subunit beta: AUL54_03325; dihydrolipoyl dehydrogenase: AUL54_03315, acoL, AUL54_18670; pyruvate dehydrogenase E2 component (dihydrolipoyllysine-residue acetyltransferase): AUL54_03320, AUL54_06725.
4-Coumarate <=> 4-Hydroxystyrene. 4-Coumarate <=> 4-Hydroxystyrene + CO2 (R02952, EC 4.1.1.102). Catalysed by flavin prenyltransferase: AUL54_08945.
L-Tyrosine <=> 3-(4-Hydroxyphenyl)pyruvate. L-Tyrosine + 2-Oxoglutarate <=> 3-(4-Hydroxyphenyl)pyruvate + L-Glutamate (R00734, EC 2.6.1.1, 2.6.1.9). Catalysed by aspartate aminotransferase: AUL54_19555; histidinol-phosphate aminotransferase: AUL54_19430; aspartate aminotransferase: AUL54_05700.
Dimethylallyl diphosphate <=> tRNA containing 6-isopentenyladenosine. Dimethylallyl diphosphate + tRNA adenine <=> Diphosphate + tRNA containing 6-isopentenyladenosine (R01122, EC 2.5.1.75). Catalysed by tRNA dimethylallyltransferase: AUL54_01930.
Dimethylallyl diphosphate <=> 1-Hydroxy-2-methyl-2-butenyl 4-diphosphate. Dimethylallyl diphosphate + 2 Oxidized ferredoxin + H2O <=> 1-Hydroxy-2-methyl-2-butenyl 4-diphosphate + 2 Reduced ferredoxin + 2 H+ (R08210, EC 1.17.7.4). Catalysed by 4-hydroxy-3-methylbut-2-en-1-yl diphosphate reductase: AUL54_18125.
Menaquinone <=> Menaquinol. Menaquinone + H+ + NADH <=> Menaquinol + NAD+ (R02964, EC 1.6.5.2). Catalysed by NAD(P)H dehydrogenase (quinone): AUL54_06655; NAD(P)H dehydrogenase (quinone): AUL54_05955.
Isochorismate <=> (2S,3S)-2,3-Dihydro-2,3-dihydroxybenzoate. Isochorismate + H2O <=> (2S,3S)-2,3-Dihydro-2,3-dihydroxybenzoate + Pyruvate (R03037, EC 3.3.2.1). Catalysed by bifunctional isochorismate lyase / aryl carrier protein: AUL54_15195.
(2S,3S)-2,3-Dihydro-2,3-dihydroxybenzoate <=> 2,3-Dihydroxybenzoate. (2S,3S)-2,3-Dihydro-2,3-dihydroxybenzoate + NAD+ <=> 2,3-Dihydroxybenzoate + NADH + H+ (R01505, EC 1.3.1.28). Catalysed by 2,3-dihydro-2,3-dihydroxybenzoate dehydrogenase: AUL54_15180.
2,3-Dihydroxybenzoate <=> Enterochelin. 6 ATP + 3 2,3-Dihydroxybenzoate + 3 L-Serine <=> Enterochelin + 6 AMP + 6 Diphosphate (R07644, EC 6.3.2.14). Catalysed by bifunctional isochorismate lyase / aryl carrier protein: AUL54_15195; 2,3-dihydroxybenzoate---[aryl-carrier protein] ligase: entE (AUL54_15190).
Phylloquinol <=> Phylloquinone. Phylloquinone + NADH + H+ <=> Phylloquinol + NAD+ (R03816, EC 1.6.5.2). Catalysed by NAD(P)H dehydrogenase (quinone): AUL54_06655; NAD(P)H dehydrogenase (quinone): AUL54_05955.
(S)-2-Acetolactate <=> (R)-Acetoin. (S)-2-Acetolactate <=> (R)-Acetoin + CO2 (R02948, EC 4.1.1.5). Catalysed by acetolactate decarboxylase: AUL54_13030.
L-Valine <=> 3-Methyl-2-oxobutanoic acid. L-Valine + H2O + NAD+ <=> 3-Methyl-2-oxobutanoic acid + Ammonia + NADH + H+ (R01434, EC 1.4.1.9). Catalysed by leucine dehydrogenase: AUL54_18660.
L-Isoleucine <=> (S)-3-Methyl-2-oxopentanoic acid. L-Isoleucine + NAD+ + H2O <=> (S)-3-Methyl-2-oxopentanoic acid + Ammonia + NADH + H+ (R02196, EC 1.4.1.9). Catalysed by leucine dehydrogenase: AUL54_18660.
2-Oxoglutarate <=> Succinyl-CoA. 2-Oxoglutarate + CoA + NAD+ <=> Succinyl-CoA + CO2 + NADH + H+ (R08549, EC 1.2.1.105). Catalysed by 2-oxoglutarate dehydrogenase E1 component: AUL54_00815; dihydrolipoyl dehydrogenase: AUL54_03315, acoL, AUL54_18670; 2-oxoglutarate dehydrogenase E2 component (dihydrolipoamide succinyltransferase): AUL54_00820.
L-Glutamate <=> 2-Oxoglutarate. 2 L-Glutamate + NADP+ <=> L-Glutamine + 2-Oxoglutarate + NADPH + H+ (R00114, EC 1.4.1.13). Catalysed by glutamate synthase (NADPH) large chain: AUL54_01275; glutamate synthase (NADPH) small chain: AUL54_01280.
L-Glutamate <=> L-Glutamyl 5-phosphate. ATP + L-Glutamate <=> ADP + L-Glutamyl 5-phosphate (R00239, EC 2.7.2.11). Catalysed by glutamate 5-kinase: AUL54_01265, AUL54_04070.
L-Glutamate <=> N-Acetyl-L-glutamate. Acetyl-CoA + L-Glutamate <=> CoA + N-Acetyl-L-glutamate (R00259, EC 2.3.1.1). Catalysed by glutamate N-acetyltransferase / amino-acid N-acetyltransferase: AUL54_05025.
N-Acetyl-L-glutamate <=> N-Acetyl-L-glutamate 5-phosphate. ATP + N-Acetyl-L-glutamate <=> ADP + N-Acetyl-L-glutamate 5-phosphate (R02649, EC 2.7.2.8). Catalysed by acetylglutamate kinase: AUL54_05020.
Uroporphyrinogen I <=> Coproporphyrinogen I. Uroporphyrinogen I <=> Coproporphyrinogen I + 4 CO2 (R04972, EC 4.1.1.37). Catalysed by uroporphyrinogen decarboxylase: AUL54_05425.
Coproporphyrinogen III <=> Coproporphyrin III. Coproporphyrinogen III + 3 Oxygen <=> Coproporphyrin III + 3 Hydrogen peroxide (R04178, EC 1.3.3.15). Catalysed by protoporphyrinogen/coproporphyrinogen III oxidase: AUL54_05415.
Heme <=> Heme O. Heme + H2O + trans,trans-Farnesyl diphosphate <=> Heme O + Diphosphate (R07411, EC 2.5.1.141). Catalysed by heme o synthase: AUL54_03170, AUL54_06665.
Heme O <=> Heme A. Heme O + H2O + 2 Acceptor <=> Heme A + 2 Reduced acceptor (R07412, EC 1.17.99.9). Catalysed by heme a synthase: AUL54_03175.
Heme <=> 5-Oxo-delta-bilirubin. Heme + 5 Reduced acceptor + 4 Oxygen <=> 5-Oxo-delta-bilirubin + Fe2+ + Formaldehyde + 5 Acceptor + 4 H2O (R10468, EC 1.14.99.48). Catalysed by heme oxygenase (staphylobilin-producing): AUL54_07150.
3-Phospho-D-glycerate <=> 3-Phospho-D-glyceroyl phosphate. ATP + 3-Phospho-D-glycerate <=> ADP + 3-Phospho-D-glyceroyl phosphate (R01512, EC 2.7.2.3). Catalysed by phosphoglycerate kinase: pgk (AUL54_13985).
3-Phospho-D-glycerate <=> 3-Phosphonooxypyruvate. 3-Phospho-D-glycerate + NAD+ <=> 3-Phosphonooxypyruvate + NADH + H+ (R01513, EC 1.1.1.95). Catalysed by D-3-phosphoglycerate dehydrogenase / 2-oxoglutarate reductase: AUL54_01225, AUL54_19220.
L-Serine <=> Pyruvate. L-Serine <=> Pyruvate + Ammonia (R00220, EC 4.3.1.17, 4.3.1.19). Catalysed by L-serine dehydratase: AUL54_02695, AUL54_02700; threonine dehydratase: AUL54_00425.
L-Serine <=> O-Phospho-L-serine. O-Phospho-L-serine + H2O <=> L-Serine + Orthophosphate (R00582, EC 3.1.3.3). Catalysed by phosphoserine phosphatase: AUL54_16785.
O-Phospho-L-serine <=> 3-Phosphonooxypyruvate. O-Phospho-L-serine + 2-Oxoglutarate <=> 3-Phosphonooxypyruvate + L-Glutamate (R04173, EC 2.6.1.52). Catalysed by phosphoserine aminotransferase: AUL54_05470.
L-Cystathionine <=> L-Cysteine. L-Cystathionine + H2O <=> L-Cysteine + Ammonia + 2-Oxobutanoate (R01001, EC 4.4.1.1). Catalysed by cystathionine gamma-lyase / homocysteine desulfhydrase: AUL54_17640.
L-Cystathionine <=> L-Homocysteine. L-Cystathionine + H2O <=> L-Homocysteine + Ammonia + Pyruvate (R01286, EC 4.4.1.13). Catalysed by cysteine-S-conjugate beta-lyase: AUL54_04665; cysteine-S-conjugate beta-lyase: AUL54_15445.
L-Homocysteine <=> L-Methionine. 5-Methyltetrahydrofolate + L-Homocysteine <=> Tetrahydrofolate + L-Methionine (R00946, EC 2.1.1.13). Catalysed by methionine synthase / methylenetetrahydrofolate reductase (NADH): AUL54_05095.
2-(2'-Methylthio)ethylmalic acid <=> 3-(2'-Methylthio)ethylmalic acid (R08620, EC 4.2.1.170). Catalysed by 3-isopropylmalate/(R)-2-methylmalate dehydratase large subunit: AUL54_17155.
2-Oxo-5-methylthiopentanoic acid <=> Homomethionine. 2-Oxo-5-methylthiopentanoic acid + L-Amino acid <=> Homomethionine + 2-Oxo acid (R08622, EC 2.6.1.-). Catalysed by branched-chain amino acid aminotransferase: AUL54_09420, AUL54_11865.
L-Homocysteine <=> L-Methionine. 5-Methyltetrahydropteroyltri-L-glutamate + L-Homocysteine <=> Tetrahydropteroyltri-L-glutamate + L-Methionine (R04405, EC 2.1.1.14). Catalysed by 5-methyltetrahydropteroyltriglutamate--homocysteine methyltransferase: AUL54_04010.
L-Homocysteine <=> L-Methionine. S-Methyl-L-methionine + L-Homocysteine <=> 2 L-Methionine (R11063, EC 2.1.1.10). Catalysed by homocysteine S-methyltransferase: mmuM (AUL54_09410).
2-Phospho-D-glycerate <=> Phosphoenolpyruvate. 2-Phospho-D-glycerate <=> Phosphoenolpyruvate + H2O (R00658, EC 4.2.1.11). Catalysed by enolase 1/2/3: eno (AUL54_14000).
2-Phospho-D-glycerate <=> 3-Phospho-D-glycerate (R01518, EC 5.4.2.12). Catalysed by 2,3-bisphosphoglycerate-independent phosphoglycerate mutase: AUL54_13995.
Ammonia <=> L-Glutamine. L-Glutamine + H2O <=> L-Glutamate + Ammonia (R00256, EC 3.5.1.2, 6.3.5.5). Catalysed by glutaminase: AUL54_03195, AUL54_09400; carbamoyl-phosphate synthase large subunit: AUL54_02870, AUL54_05005; carbamoyl-phosphate synthase small subunit: AUL54_02875, AUL54_05010; phosphoribosylformylglycinamidine synthase subunit PurQ / glutaminase: AUL54_07350.
L-Proline <=> (S)-1-Pyrroline-5-carboxylate. L-Proline + NAD+ <=> (S)-1-Pyrroline-5-carboxylate + NADH + H+ (R01248, EC 1.5.1.2). Catalysed by pyrroline-5-carboxylate reductase: AUL54_01260, AUL54_18860.
L-Proline <=> (S)-1-Pyrroline-5-carboxylate. L-Proline + NADP+ <=> (S)-1-Pyrroline-5-carboxylate + NADPH + H+ (R01251, EC 1.5.1.2). Catalysed by pyrroline-5-carboxylate reductase: AUL54_01260, AUL54_18860.
L-Proline <=> (S)-1-Pyrroline-5-carboxylate. L-Proline + Quinone <=> (S)-1-Pyrroline-5-carboxylate + Hydroquinone (R01253, EC 1.5.5.2). Catalysed by proline dehydrogenase: AUL54_09090, AUL54_14620.
ATP + Glycerol <=> ADP + sn-Glycerol 3-phosphate (R00847, EC 2.7.1.30). Catalysed by glycerol kinase: glpK (AUL54_05835).
Links Glycerol and Glycerone. Glycerol + NAD+ <=> Glycerone + NADH + H+ (R01034, EC 1.1.1.6). Catalysed by glycerol dehydrogenase: AUL54_07805.
Links D-Glyceraldehyde and D-Glycerate. D-Glyceraldehyde + NAD+ + H2O <=> D-Glycerate + NADH + H+ (R01752, EC 1.2.1.3). Catalysed by aldehyde dehydrogenase (NAD+): AUL54_00850, AUL54_11340, AUL54_16480.
Links Triacylglycerol and 1,2-Diacyl-sn-glycerol. Triacylglycerol + H2O <=> 1,2-Diacyl-sn-glycerol + Fatty acid (R02250, EC 3.1.1.3). Catalysed by triacylglycerol lipase: AUL54_09310.
CDP-diacylglycerol <=> Phosphatidylserine. CDP-diacylglycerol + L-Serine <=> CMP + Phosphatidylserine (R01800, EC 2.7.8.8). Catalysed by CDP-diacylglycerol---serine O-phosphatidyltransferase: AUL54_09450.
Phosphatidylserine <=> Phosphatidylethanolamine. Phosphatidylserine <=> Phosphatidylethanolamine + CO2 (R02055, EC 4.1.1.65). Catalysed by phosphatidylserine decarboxylase: AUL54_09440.
Phosphatidate <=> CDP-diacylglycerol. CTP + Phosphatidate <=> Diphosphate + CDP-diacylglycerol (R01799, EC 2.7.7.41). Catalysed by phosphatidate cytidylyltransferase: AUL54_02350.
Phosphatidate <=> 1-Acyl-sn-glycerol 3-phosphate. Phosphatidate + CoA <=> 1-Acyl-sn-glycerol 3-phosphate + Acyl-CoA (R02241, EC 2.3.1.51). Catalysed by 1-acyl-sn-glycerol-3-phosphate acyltransferase: AUL54_00410, AUL54_05715.
